Path2Models BMID000000141938: Novobiocin biosynthesis
Organism: Parvibaculum lavamentivorans (strain DS-1 / DSM 13023 / NCIMB 13966)
2 reactions and 4 genes.
The model assigns no subsystems; reactions are grouped by the KEGG pathway of their KEGG reaction, so a group may be only a fragment of its pathway. Arrows are two-way because the pipeline did not curate directions.

- 2-oxoglutarate + L-tyrosine zwitterion <-> 3-(4-hydroxyphenyl)pyruvate + L-glutamate in the intracellular. L-tyrosine:2-oxoglutarate aminotransferase (EC 2.6.1.1, 2.6.1.5, 2.6.1.57, 2.6.1.9), encoded by Plav_2300 or Plav_1583.
- prephenate + NAD(+) <-> NADH(2-) + CO(2) + 3-(4-hydroxyphenyl)pyruvate in the intracellular. Prephenate:NAD+ oxidoreductase(decarboxylating) (EC 1.3.1.12, 1.3.1.43, 1.3.1.52), encoded by Plav_1584 or MetaCyc_GHQA_1602_MONOMER.

Genes: Plav_2300, Plav_1583, Plav_1584, MetaCyc_GHQA_1602_MONOMER